Secondary Metabolites: Trehalose Biosynthesis and Metabolism (SMP0449952)

Organism: Stenotrophomonas maltophilia D457
Category: Metabolite Pathway / Metabolic
Propagated by homology from SMP0000984

Description:
Threhalose biosynthesis begins with an Alpha-D-glucose-1-phosphate interacting with an ATP through a glucose-1-phosphate adenylyltransferase resulting in the release of a pyrophosphate and an ADP-glucose. The latter compound interacts in a reversible reaction with an amylose through a glycogen synthase resulting in the release of an ADP and an amylose. Amylose then interacts in a reversible reaction with 1,4-α-glucan branching enzyme resulting in a glycogen Glycogen can also be produced by a reversible reaction with Amylose through a maltodextrin phosphorylase, releasing a phosphate and a glycogen. Glycogen is then transformed into trehalose through a glycogen debranching enzyme. Alpha Alpha Trehalose can be degraded by reacting with with a water molecule through a cytoplasmic trehalase resulting in the release of a Beta-D-glucose and an Alpha-D-glucose.phosphorylated resulting in a Beta-D-glucose 6-phosphate. This compound is phosphorylated and can then join glycolysis Alpha Alpha Trehalose can be degraded in the periplasmic space by reacting with with a water molecule through a periplasmic trehalase resulting in the release of a Beta-D-glucose and an Alpha-D-glucose. The beta-D-glucose can be transported into the cytosol through a PTS permease where it is phosphorylated resulting in a Beta-D-glucose 6-phosphate. This compound can then join glycolysis